One subsystem of YT_bin_6_pep (JianfengLiu1/Biohydrogen_GEMs_iMeta), a genome-scale metabolic model of an organism or community that the file does not name: 4 reactions and 2 genes.
The model file names no subsystems; reactions are grouped by the subsystem or pathway that their identifiers have in BiGG, VMH, KEGG or MetaCyc, so a group may be only a fragment of its pathway.

reaction | equation | compartment | EC | gene rule | PMID
MYCTR | 2 Mycothiol (reduced) + NADP+ ⇌ H+ + Mycothiol (oxidized - dimer) + NADPH | cytosol | - | YT_bin_6_GM000059 | -
MYCTR2 | Oxidized glutathione + 2 Mycothiol (reduced) → 2 Reduced glutathione + Mycothiol (oxidized - dimer) | cytosol | - | YT_bin_6_GM000059 | -
CMCBTFL | Carboxymycobactin T (R=8 carbon, final carbon is carboxyl group) [cytosol] + Iron (Fe3+) [extracellular space] → Iron(III) chelated carboxymycobactin T (R=8 carbon, final carbon is carboxyl group) [cytosol] | several | - | YT_bin_6_GM000835 | -
CMCBTFU | Iron(III) chelated carboxymycobactin T (R=8 carbon, final carbon is carboxyl group) → Carboxymycobactin T (R=8 carbon, final carbon is carboxyl group) + Iron (Fe3+) + H+ | cytosol | - | YT_bin_6_GM000835 | -

Genes: YT_bin_6_GM000835, YT_bin_6_GM000059

Subsystem: Redox Metabolism